One subsystem of Gut microbiome atlas model msp_0475, a genome-scale metabolic model of Prevotella sp. CAG:891 (metagenomic species pangenome msp_0475): 6 reactions.
The model file names no subsystems; reactions are grouped by the subsystem or pathway that their identifiers have in BiGG, VMH, KEGG or MetaCyc, so a group may be only a fragment of its pathway.

reaction | equation | compartment | EC | gene rule | PMID
beta-D-Galactosyl-1,4-beta-D-glucosylceramide galactohydrolase | H2O + LacCer → beta D-Galactose + Glucocerebroside | cytosol | 3.2.1.23 | - | -
D-Glucosyl-N-acylsphingosine glucohydrolase | H2O + Glucocerebroside → D-Glucose + Ceramide | cytosol | 3.2.1.45 | - | -
Acylneuraminyl hydrolase | H2O + GM4 → Neu5Ac + Cerebroside | cytosol | 3.2.1.18 | - | -
Sulfatide sulfohydrolase | H2O + Sulfatide → Sulfate + H+ + Cerebroside | cytosol | 3.1.6.1, 3.1.6.8 | - | -
beta-D-Galactosyl-1,4-beta-D-glucosylceramide galactohydrolase | H2O + LacCer → Galactose + Glucocerebroside | cytosol | 3.2.1.23 | - | -
Digalactosylceramide galactohydrolase | H2O + Digalactosylceramide → Galactose + Cerebroside | cytosol | 3.2.1.22 | - | -

Subsystem: Sphingolipid metabolism